Pyruvate metabolism in Azoarcus sp. KH32C
Subsystem of Path2Models BMID000000142226, a genome-scale metabolic model of Azoarcus sp. KH32C. It holds 38 reactions and 103 genes.
The model assigns no subsystems; reactions are grouped by the KEGG pathway of their KEGG reaction, so a group may be only a fragment of its pathway. Arrows are two-way because the pipeline did not curate directions.

1. Acetyl-CoA:acetyl-CoA C-acetyltransferase (MNXR341_i), EC 2.3.1.16, 2.3.1.9
   CoA + acetoacetyl-CoA(4-) <-> 2 acetyl-CoA(4-)  (intracellular)
   Genes: AZKH_0512 or AZKH_1732 or AZKH_2164 or AZKH_2284 or AZKH_2336 or AZKH_2350 or AZKH_2984 or AZKH_3176 or AZKH_3412 or AZKH_4267 or AZKH_p0343 or AZKH_p0480

2. acetyl-CoA:enzyme N6-(dihydrolipoyl)lysine S-acetyltransferase (MNXR15075_i), EC 2.3.1.12
   dihydrolipoylprotein + acetyl-CoA(4-) <-> CoA + [Dihydrolipoyllysine-residue acetyltransferase] S-acetyldihydrolipoyllysine  (intracellular)
   Genes: AZKH_1446 or AZKH_1507 or AZKH_2273 or AZKH_3302 or AZKH_3813 or AZKH_1445 or AZKH_1447 or AZKH_1505 or AZKH_1506 or AZKH_1826 or AZKH_2270 or AZKH_2271 or AZKH_3300 or AZKH_3301 or AZKH_3814 or AZKH_3815 or AZKH_4462 or AZKH_4463 or AZKH_2897 or AZKH_2899 or AZKH_2900 or AZKH_2901

3. R03270 (MNXR59470_i), EC 1.2.4.1
   H(+) + [Dihydrolipoyllysine-residue acetyltransferase] S-acetyldihydrolipoyllysine + Thiamine diphosphate <-> 2-Hydroxyethyl-ThPP + Enzyme N6-(lipoyl)lysine  (intracellular)
   Genes: AZKH_1447 or AZKH_1505 or AZKH_1506 or AZKH_2270 or AZKH_2271 or AZKH_3300 or AZKH_3301 or AZKH_3814 or AZKH_3815 or AZKH_4462 or AZKH_4463 or AZKH_1445 or AZKH_1446 or AZKH_1507 or AZKH_1826 or AZKH_2273 or AZKH_3302 or AZKH_3813 or AZKH_2897 or AZKH_2899 or AZKH_2900 or AZKH_2901

4. pyruvate:thiamin diphosphate acetaldehydetransferase (decarboxylating) (MNXR59103_i), EC 1.2.4.1, 2.2.1.6, 4.1.1.1
   H(+) + H(+) + pyruvate + Thiamine diphosphate <-> CO(2) + 2-Hydroxyethyl-ThPP  (intracellular)
   Genes: AZKH_1447 or AZKH_1505 or AZKH_1506 or AZKH_2270 or AZKH_2271 or AZKH_3300 or AZKH_3301 or AZKH_3814 or AZKH_3815 or AZKH_4462 or AZKH_4463 or AZKH_1438 or AZKH_1954 or AZKH_3120 or AZKH_3121 or AZKH_3467 or AZKH_3468 or AZKH_p0291 or AZKH_p0544 or AZKH_1445 or AZKH_1446 or AZKH_1507 or AZKH_1826 or AZKH_2273 or AZKH_3302 or AZKH_3813 or AZKH_2897 or AZKH_2899 or AZKH_2900 or AZKH_2901

5. GTP:oxaloacetate carboxy-lyase (adding GTP;phosphoenolpyruvate-forming) (MNXR55831_i), EC 4.1.1.32
   H(+) + oxaloacetate + GTP <-> CO(2) + GDP(2-) + phosphoenolpyruvate  (intracellular)
   Genes: AZKH_0632 or AZKH_0912

6. ITP:oxaloacetate carboxy-lyase (adding ITP; phosphoenolpyruvate-forming) (MNXR57656_i), EC 4.1.1.32, 4.1.1.49
   H(+) + CO(2) + phosphoenolpyruvate + IDP <-> ITP(3-) + oxaloacetate  (intracellular)
   Genes: AZKH_0632 or AZKH_0912

7. (S)-malate:NAD+ oxidoreductase (MNXR3464_i), EC 1.1.1.299, 1.1.1.37, 1.1.1.38
   H(+) + NADH(2-) + oxaloacetate <-> NAD(+) + (S)-malate  (intracellular)
   Genes: AZKH_1816

8. (S)-malate hydro-lyase (fumarate-forming) (MNXR2338_i), EC 4.2.1.2
   H2O + fumarate(2-) <-> (S)-malate  (intracellular)
   Genes: AZKH_1718 or AZKH_4118

9. (S)-Malate:NADP+ oxidoreductase(oxaloacetate-decarboxylating) (MNXR3471_i), EC 1.1.1.38, 1.1.1.39, 1.1.1.40, 4.1.1.3
   CO(2) + pyruvate + NADPH <-> NADP(+) + (S)-malate  (intracellular)
   Genes: AZKH_0633 or AZKH_1278

10. acetyl-CoA:glyoxylate C-acetyltransferase (thioester-hydrolysing, carboxymethyl-forming) (MNXR3388_i), EC 2.3.3.9, 4.1.3.2
   H2O + acetyl-CoA(4-) + glyoxylate <-> H(+) + CoA + (S)-malate  (intracellular)
   Genes: AZKH_1241

11. (S)-malate:NAD+ oxidoreductase (decarboxylating) (MNXR3470_i), EC 1.1.1.38, 1.1.1.39, 1.1.1.40, 4.1.1.3
   NAD(+) + (S)-malate <-> NADH(2-) + CO(2) + pyruvate  (intracellular)
   Genes: AZKH_0633 or AZKH_1278

12. pyruvate:ferredoxin 2-oxidoreductase (CoA-acetylating) (MNXR56605_i), EC 1.2.7.-, 1.2.7.1
   H(+) + CO(2) + reduced ferredoxin + acetyl-CoA(4-) <-> CoA + oxidized ferredoxin + pyruvate  (intracellular)
   Genes: AZKH_2897 or AZKH_2899 or AZKH_2900 or AZKH_2901 or AZKH_1445 or AZKH_1446 or AZKH_1447 or AZKH_1505 or AZKH_1506 or AZKH_1507 or AZKH_1826 or AZKH_1971 or AZKH_2270 or AZKH_2271 or AZKH_2273 or AZKH_3300 or AZKH_3301 or AZKH_3302 or AZKH_3813 or AZKH_3814 or AZKH_3815 or AZKH_4462 or AZKH_4463

13. ATP:pyruvate 2-O-phosphotransferase (MNXR4545_i), EC 2.7.1.40
   pyruvate + ATP <-> H(+) + ADP + phosphoenolpyruvate  (intracellular)
   Genes: AZKH_0972 or AZKH_2719 or AZKH_3398 or AZKH_0802 or AZKH_0486 or AZKH_2038 or AZKH_4406 or AZKH_p0129 or AZKH_p0130

14. phosphate:oxaloacetate carboxy-lyase (adding phosphate;phosphoenolpyruvate-forming) (MNXR4381_i), EC 4.1.1.31
   H(+) + oxaloacetate + phosphate <-> CO(2) + H2O + phosphoenolpyruvate  (intracellular)
   Genes: AZKH_0912 or AZKH_0632

15. ATP:oxaloacetate carboxy-lyase (transphosphorylating;phosphoenolpyruvate-forming) (MNXR4383_i), EC 4.1.1.49
   CO(2) + ADP + phosphoenolpyruvate <-> ATP + oxaloacetate  (intracellular)
   Genes: AZKH_0632 or AZKH_0912

16. Pyruvate:carbon-dioxide ligase (ADP-forming) (MNXR4112_i), EC 6.4.1.1
   pyruvate + ATP + bicarbonate <-> H(+) + oxaloacetate + ADP + phosphate  (intracellular)
   Genes: AZKH_p0651

17. oxaloacetate carboxy-lyase (pyruvate-forming) (MNXR3932_i), EC 1.1.1.38, 1.1.1.40, 4.1.1.-, 4.1.1.3
   H(+) + oxaloacetate <-> CO(2) + pyruvate  (intracellular)
   Genes: AZKH_p0651

18. ATP:pyruvate,water phosphotransferase (MNXR4414_i), EC 2.7.9.2
   H2O + pyruvate + ATP <-> 2 H(+) + AMP + phosphoenolpyruvate + phosphate  (intracellular)
   Genes: AZKH_0486 or AZKH_2038 or AZKH_4406 or AZKH_p0129 or AZKH_p0130 or AZKH_0972 or AZKH_2719 or AZKH_3398

19. NTP:pyruvate O2-phosphotransferase (MNXR15015_i), EC 2.7.1.40
   pyruvate + ribonucleoside triphosphate <-> ribonucleoside diphosphate + phosphoenolpyruvate  (intracellular)
   Genes: AZKH_0972 or AZKH_2719 or AZKH_3398 or AZKH_0486 or AZKH_2038 or AZKH_4406 or AZKH_p0129 or AZKH_p0130

20. pyruvaldehyde:NAD+ oxidoreductase (MNXR10051_i), EC 1.2.1.22, 1.2.1.23, 1.2.1.8
   H2O + methylglyoxal + NAD(+) <-> 2 H(+) + NADH(2-) + pyruvate  (intracellular)
   Genes: AZKH_p0286

21. enzyme N6-(dihydrolipoyl)lysine:NAD+ oxidoreductase (MNXR60456_i), EC 1.8.1.4
   H(+) + NADH(2-) + Enzyme N6-(lipoyl)lysine <-> dihydrolipoylprotein + NAD(+)  (intracellular)
   Genes: AZKH_1445 or AZKH_1826 or AZKH_1674 or AZKH_1675 or AZKH_1824 or AZKH_1825 or AZKH_2908 or AZKH_2909 or AZKH_p0467 or AZKH_p0468 or AZKH_p0583 or AZKH_p0584 or AZKH_1446 or AZKH_1447 or AZKH_1505 or AZKH_1506 or AZKH_1507 or AZKH_2270 or AZKH_2271 or AZKH_2273 or AZKH_3300 or AZKH_3301 or AZKH_3302 or AZKH_3813 or AZKH_3814 or AZKH_3815 or AZKH_4462 or AZKH_4463 or AZKH_2897 or AZKH_2899 or AZKH_2900 or AZKH_2901

22. (S)-lactaldehyde:NAD+ oxidoreductase (MNXR3204_i), EC 1.2.1.-, 1.2.1.21, 1.2.1.22
   H2O + (S)-lactaldehyde + NAD(+) <-> 2 H(+) + NADH(2-) + (S)-lactate  (intracellular)
   Genes: AZKH_p0286

23. (R)-Lactaldehyde:NAD+ oxidoreductase (MNXR646_i), EC 1.1.1.21, 1.1.1.78, 1.1.1.79
   H(+) + NADH(2-) + methylglyoxal <-> NAD(+) + (R)-lactaldehyde  (intracellular)
   Genes: AZKH_2532 or AZKH_2537

24. Acetyl-CoA:formate C-acetyltransferase (MNXR4175_i), EC 1.97.1.4, 2.3.1.54
   CoA + pyruvate <-> acetyl-CoA(4-) + formate  (intracellular)
   Genes: AZKH_1971 or AZKH_1445 or AZKH_1446 or AZKH_1447 or AZKH_1505 or AZKH_1506 or AZKH_1507 or AZKH_1826 or AZKH_2270 or AZKH_2271 or AZKH_2273 or AZKH_2897 or AZKH_2899 or AZKH_2900 or AZKH_2901 or AZKH_3300 or AZKH_3301 or AZKH_3302 or AZKH_3813 or AZKH_3814 or AZKH_3815 or AZKH_4462 or AZKH_4463

25. acetyl-CoA:3-methyl-2-oxobutanoate C-acetyltransferase (thioester-hydrolysing, carboxymethyl-forming) (MNXR3135_i), EC 2.3.3.13, 4.1.3.12
   H2O + acetyl-CoA(4-) + 3-methyl-2-oxobutanoate <-> H(+) + CoA + (2S)-2-isopropylmalate(2-)  (intracellular)
   Genes: AZKH_3386 or AZKH_3478

26. acetyl-CoA:2-oxoglutarate C-acetyltransferase (thioester-hydrolysing, carboxymethyl forming) (MNXR2925_i), EC 2.3.3.14, 4.1.3.21
   H2O + 2-oxoglutarate + acetyl-CoA(4-) <-> H(+) + (2R)-homocitrate + CoA  (intracellular)
   Genes: AZKH_0773

27. acetyl-CoA:phosphate acetyltransferase (MNXR4502_i), EC 2.3.1.8
   CoA + acetyl phosphate(2-) <-> acetyl-CoA(4-) + phosphate  (intracellular)
   Genes: AZKH_3179 or AZKH_4210

28. acetyl adenylate:CoA acetyltransferase (MNXR56276_i), EC 6.2.1.1
   H(+) + AMP + acetyl-CoA(4-) <-> CoA + acetyl AMP  (intracellular)
   Genes: AZKH_0568 or AZKH_0851 or AZKH_1504 or AZKH_1719

29. ATP:acetate adenylyltransferase (MNXR56306_i), EC 6.2.1.1
   H(+) + acetate + ATP <-> diphosphate(3-) + acetyl AMP  (intracellular)
   Genes: AZKH_0568 or AZKH_0851 or AZKH_1504 or AZKH_1719

30. diphosphate:acetate phosphotransferase (MNXR8294_i), EC 2.7.2.12
   acetyl phosphate(2-) + phosphate <-> diphosphate(3-) + acetate  (intracellular)
   Genes: AZKH_4211

31. ATP:acetate phosphotransferase (MNXR390_i), EC 2.7.2.1, 2.7.2.15
   acetyl phosphate(2-) + ADP <-> acetate + ATP  (intracellular)
   Genes: AZKH_4211

32. Acetyl-CoA:propanoate CoA-transferase (MNXR8460_i), EC 2.8.3.1
   acetate + propionyl-CoA(4-) <-> acetyl-CoA(4-) + propionate  (intracellular)
   Genes: AZKH_2020

33. Acetyl-CoA:carbon-dioxide ligase (ADP-forming) (MNXR358_i), EC 6.4.1.2
   H(+) + malonyl-CoA(5-) + ADP + phosphate <-> acetyl-CoA(4-) + ATP + bicarbonate  (intracellular)
   Genes: AZKH_3106 or AZKH_3688 or AZKH_3746 or AZKH_3747

34. Acetate:CoA ligase (ADP-forming) (MNXR9724_i), EC 6.2.1.13
   CoA + acetate + ATP <-> acetyl-CoA(4-) + ADP + phosphate  (intracellular)
   Genes: AZKH_0568 or AZKH_0851 or AZKH_1504 or AZKH_1719

35. Acetyl phosphate phosphohydrolase (MNXR461_i), EC 3.6.1.7
   H2O + acetyl phosphate(2-) <-> H(+) + acetate + phosphate  (intracellular)
   Genes: AZKH_1288

36. (S)-malate:NADP+ oxidoreductase (MNXR3468_i), EC 1.1.1.299, 1.1.1.82
   H(+) + oxaloacetate + NADPH <-> NADP(+) + (S)-malate  (intracellular)
   Genes: AZKH_1816

37. (R)-S-Lactoylglutathione methylglyoxal-lyase (isomerizing) (MNXR3231_i), EC 4.4.1.5
   methylglyoxal + glutathione <-> (R)-S-lactoylglutathionate(1-)  (intracellular)
   Genes: AZKH_3565 or AZKH_4052

38. Succinate:ubiquinone oxidoreductase (MNXR35686_i), EC 1.3.5.1
   succinate(2-) + Ubiquinone <-> Ubiquinol + fumarate(2-)  (intracellular)
   Genes: AZKH_0529 or AZKH_0530 or AZKH_0531 or AZKH_0532 or AZKH_1818 or AZKH_1819 or AZKH_1820 or AZKH_1821 or AZKH_p0096 or AZKH_p0097 or AZKH_p0098

Genes: AZKH_1447, AZKH_1505, AZKH_1506, AZKH_2270, AZKH_2271, AZKH_3300, AZKH_3301, AZKH_3814, AZKH_3815, AZKH_4462, AZKH_4463, AZKH_1438, AZKH_1954, AZKH_3120, AZKH_3121, AZKH_3467, AZKH_3468, AZKH_p0291, AZKH_p0544, AZKH_1445, AZKH_1446, AZKH_1507, AZKH_1826, AZKH_2273, AZKH_3302, AZKH_3813, AZKH_2897, AZKH_2899, AZKH_2900, AZKH_2901, AZKH_0972, AZKH_2719, AZKH_3398, AZKH_0802, AZKH_0486, AZKH_2038, AZKH_4406, AZKH_p0129, AZKH_p0130, AZKH_1674, AZKH_1675, AZKH_1824, AZKH_1825, AZKH_2908, AZKH_2909, AZKH_p0467, AZKH_p0468, AZKH_p0583, AZKH_p0584, AZKH_0632, AZKH_0912, AZKH_1971, AZKH_1718, AZKH_4118, AZKH_1816, AZKH_p0651, AZKH_0512, AZKH_1732, AZKH_2164, AZKH_2284, AZKH_2336, AZKH_2350, AZKH_2984, AZKH_3176, AZKH_3412, AZKH_4267, AZKH_p0343, AZKH_p0480, AZKH_3386, AZKH_3478, AZKH_0773, AZKH_3179, AZKH_4210, AZKH_4211, AZKH_p0286, AZKH_3565, AZKH_4052, AZKH_0633, AZKH_1278, AZKH_1241, AZKH_0568, AZKH_0851, AZKH_1504, AZKH_1719, AZKH_2020, AZKH_3106, AZKH_3688, AZKH_3746, AZKH_3747, AZKH_2532, AZKH_2537, AZKH_1288, AZKH_0529, AZKH_0530, AZKH_0531, AZKH_0532, AZKH_1818, AZKH_1819, AZKH_1820, AZKH_1821, AZKH_p0096, AZKH_p0097, AZKH_p0098